A KEGG organism pathway
Organism: Lysinibacillus sp. 2017 (Prokaryotes > Bacteria > Bacilli > Lysinibacillus)
Derived from the reference map by orthology, which does not show that the pathway is active here.

Reactions
  trans,trans-Farnesyl diphosphate => Presqualene diphosphate. 2 trans,trans-Farnesyl diphosphate <=> Diphosphate + Presqualene diphosphate (R00702, EC 2.5.1.21). Catalysed by farnesyl-diphosphate farnesyltransferase: DCE79_06440.
  Presqualene diphosphate => Squalene. Presqualene diphosphate + NADPH + H+ <=> Diphosphate + Squalene + NADP+ (R02872, EC 2.5.1.21). Catalysed by farnesyl-diphosphate farnesyltransferase: DCE79_06440.

The pathway described above: Sesquiterpenoid and triterpenoid biosynthesis - Lysinibacillus sp. 2017
KEGG pathway lyz00909
Class: Metabolism > Metabolism of terpenoids and polyketides

Sesquiterpenoids (C15 terpenoids) are a group of terpenoids consisting of three isoprene units. They are derive from farnesyl diphosphate (FPP) and can be cyclized to produce various skeletal structures. Sesquiterpenoid biosynthesis begins with the loss of diphosphate from FPP under the action of sesquiterpene synthesis enzymes, generating an allylic cation that is highly susceptible to intramolecular attacks. Cyclization of the farnesyl cation may take place onto either of the remaining double bonds with the result that 6-, 10-, or 11-membered rings may be formed. Many sesquiterpenoids have been isolated from plants, fungi, marine organisms, and Streptomyces species. This map shows a few examples of acyclic and cyclic sesquiterpenoids.
